Lactobacillus brevis DmCS_003 (Tjmoutinho/Lactobacillus): Nicotinate and nicotinamide metabolism
Organism: Levilactobacillus brevis
12 reactions and 9 genes.
The model file names no subsystems; reactions are grouped by the subsystem or pathway that their identifiers have in BiGG, VMH, KEGG or MetaCyc, so a group may be only a fragment of its pathway.

- ATP + NAD <-> NADP + ADP + H+ in the cytosol. ATP:NAD+ 2'-phosphotransferase (EC 2.7.1.23), encoded by 1580__SBML_DOT2SBML_DOT__peg_._2579.
- H2O + Nicotinate ribonucleotide -> Phosphate + Nicotinate D-ribonucleoside in the cytosol. Nicotinate D-ribonucleotide phosphohydrolase (EC 3.1.3.5), encoded by 1580__SBML_DOT2SBML_DOT__peg_._1198.
- Phosphate + Nicotinate D-ribonucleoside <-> H+ + Niacin + Ribose 1-phosphate in the cytosol. Nicotinate D-ribonucleoside:orthophosphate ribosyltransferase (EC 2.4.2.1), encoded by 1580__SBML_DOT2SBML_DOT__peg_._846.
- PPi + Nicotinate ribonucleotide <-> PRPP + Niacin in the cytosol. Nicotinate D-ribonucleotide:diphosphate phosphoribosyltransferase (EC 2.4.2.11), encoded by 1580__SBML_DOT2SBML_DOT__peg_._442.
- H+ + PRPP + Quinolinate -> CO2 + PPi + Nicotinate ribonucleotide in the cytosol. Nicotinate-nucleotide:pyrophosphate phosphoribosyltransferase (carboxylating) (EC 2.4.2.19), encoded by 1580__SBML_DOT2SBML_DOT__peg_._809.
- ATP + Nicotinate ribonucleotide <-> PPi + Deamido-NAD in the cytosol. ATP:nicotinamide-nucleotide adenylyltransferase (EC 2.7.7.1, 2.7.7.18), encoded by 1580__SBML_DOT2SBML_DOT__peg_._395 or 1580__SBML_DOT2SBML_DOT__peg_._395.
- ATP + NH3 + Deamido-NAD -> NAD + PPi + AMP + 2 H+ in the cytosol. deamido-NAD+:ammonia ligase (AMP-forming) (EC 6.3.1.5, 6.3.5.1), encoded by 1580__SBML_DOT2SBML_DOT__peg_._443.
- Phosphate + N-Ribosylnicotinamide <-> H+ + Nicotinamide + Ribose 1-phosphate in the cytosol. N-Ribosylnicotinamide:orthophosphate ribosyltransferase (EC 2.4.2.1), encoded by 1580__SBML_DOT2SBML_DOT__peg_._846.
- H2O + Nicotinamide -> NH3 + Niacin in the cytosol. Nicotinamide amidohydrolase (EC 3.5.1.19, 3.5.1.4), encoded by 1580__SBML_DOT2SBML_DOT__peg_._1081.
- H2O + Nicotinamide ribonucleotide -> Phosphate + N-Ribosylnicotinamide in the cytosol. Nicotinamide ribonucleotide phosphohydrolase (EC 3.1.3.5), encoded by 1580__SBML_DOT2SBML_DOT__peg_._1198.
- ATP + N-Ribosylnicotinamide <-> ADP + H+ + Nicotinamide ribonucleotide in the cytosol. ATP:N-ribosylnicotinamide 5'-phosphotransferase (EC 2.7.1.22), encoded by 1580__SBML_DOT2SBML_DOT__peg_._48.
- ATP + Nicotinamide ribonucleotide <-> NAD + PPi in the cytosol. ATP:nicotinamide-nucleotide adenylyltransferase (EC 2.7.7.1, 2.7.7.18), encoded by 1580__SBML_DOT2SBML_DOT__peg_._395.

Genes: 1580__SBML_DOT2SBML_DOT__peg_._1198, 1580__SBML_DOT2SBML_DOT__peg_._809, 1580__SBML_DOT2SBML_DOT__peg_._1081, 1580__SBML_DOT2SBML_DOT__peg_._395, 1580__SBML_DOT2SBML_DOT__peg_._846, 1580__SBML_DOT2SBML_DOT__peg_._442, 1580__SBML_DOT2SBML_DOT__peg_._48, 1580__SBML_DOT2SBML_DOT__peg_._2579, 1580__SBML_DOT2SBML_DOT__peg_._443